Path2Models BMID000000140950: Streptomycin biosynthesis
Organism: Blastococcus saxobsidens (strain DD2)
8 reactions and 10 genes.
The model assigns no subsystems; reactions are grouped by the KEGG pathway of their KEGG reaction, so a group may be only a fragment of its pathway. Arrows are two-way because the pipeline did not curate directions.

1. ATP:D-glucose 6-phosphotransferase, EC 2.7.1.1, 2.7.1.2
   H(+) + beta-D-glucose 6-phosphate(2-) + ADP ⇌ ATP + D-glucopyranose  (intracellular)
   Genes: BLASA_2127

2. 1D-myo-inositol-3-phosphate lyase (isomerizing), EC 5.5.1.4
   beta-D-glucose 6-phosphate(2-) ⇌ 1D-myo-inositol 3-phosphate(2-)  (intracellular)
   Genes: BLASA_5054

3. 1D-myo-Inositol 3-phosphate phosphohydrolase, EC 3.1.3.25
   H2O + 1D-myo-inositol 3-phosphate(2-) ⇌ myo-inositol + phosphate  (intracellular)
   Genes: BLASA_3299

4. myo-Inositol:NAD+ 2-oxidoreductase, EC 1.1.1.18
   H(+) + NADH(2-) + 2,4,6/3,5-pentahydroxycyclohexanone ⇌ myo-inositol + NAD(+)  (intracellular)
   Genes: BLASA_4577

5. dTDP-4-dehydro-6-deoxy-D-glucose 3,5-epimerase, EC 5.1.3.13
   dTDP-4-dehydro-6-deoxy-L-mannose(2-) ⇌ dTDP-4-dehydro-6-deoxy-alpha-D-glucose  (intracellular)
   Genes: BLASA_0400 or BLASA_4124

6. dTDPglucose 4,6-hydro-lyase, EC 4.2.1.46
   H2O + dTDP-4-dehydro-6-deoxy-alpha-D-glucose ⇌ dTDP-alpha-D-glucose  (intracellular)
   Genes: BLASA_0453 or BLASA_4117

7. dTTP:alpha-D-glucose-1-phosphate thymidylyltransferase, EC 2.7.7.24, 2.7.7.33
   H(+) + diphosphate(3-) + dTDP-alpha-D-glucose ⇌ H(+) + dTTP(3-) + alpha-D-glucose 1-phosphate(2-)  (intracellular)
   Genes: BLASA_4130

8. alpha-D-Glucose 1-phosphate 1,6-phosphomutase, EC 5.4.2.2, 5.4.2.5
   beta-D-glucose 6-phosphate(2-) ⇌ alpha-D-glucose 1-phosphate(2-)  (intracellular)
   Genes: BLASA_5007